One subsystem of AGORA2 Clostridium bolteae 90A5, a genome-scale metabolic model of Clostridium bolteae 90A5, version 2.01: 11 reactions and 20 genes.

- N6-(1,2-Dicarboxyethyl)-AMP <-> AMP + Fumarate in the cytosol. adenylsuccinate lyase (EC 4.3.2.2), encoded by (WP_002567382.1 or HMPREF1095_RS11425) or (WP_002567382.1 or HMPREF1095_RS11425).
- (S)-2-[5-Amino-1-(5-phospho-D-ribosyl)imidazole-4-carboxamido]succinate <-> 5-Amino-1-(5-Phospho-D-ribosyl)imidazole-4-carboxamide + Fumarate in the cytosol. adenylosuccinate lyase (EC 4.3.2.2), encoded by (HMPREF1095_RS11425 or WP_002567382.1) or (WP_002567382.1 or HMPREF1095_RS11425).
- 10-Formyltetrahydrofolate + 5-Amino-1-(5-Phospho-D-ribosyl)imidazole-4-carboxamide <-> 5-Formamido-1-(5-phospho-D-ribosyl)imidazole-4-carboxamide + 5,6,7,8-Tetrahydrofolate in the cytosol. Phosphoribosylaminoimidazolecarboxamide Formyltransferase (EC 2.1.2.3), encoded by HMPREF1095_RS08335 and HMPREF1095_RS08335.
- Water + IMP <-> 5-Formamido-1-(5-phospho-D-ribosyl)imidazole-4-carboxamide in the cytosol. IMP Cyclohydrolase (EC 2.1.2.3, 3.5.4.10), encoded by HMPREF1095_RS08335 and HMPREF1095_RS08335.
- L-glutamine + Water + 5-Phospho-alpha-D-ribose 1-diphosphate -> L-glutamate + Diphosphate + 5-Phospho-beta-D-ribosylamine in the cytosol. Glutamine Phosphoribosyldiphosphate Amidotransferase (EC 2.4.2.14), encoded by (WP_002565194.1 or HMPREF1095_RS11430 or WP_002565195.1 or HMPREF1095_RS11880 or WP_038281998.1 or WP_002567293.1) or (WP_002566225.1 or HMPREF1095_RS23750).
- ATP + Glycine + 5-Phospho-beta-D-ribosylamine -> ADP + N1-(5-Phospho-D-ribosyl)glycinamide + proton + hydrogenphosphate in the cytosol. phosphoribosylglycinamide synthetase (EC 6.3.4.13), encoded by WP_002565034.1 or HMPREF1095_RS05605.
- 10-Formyltetrahydrofolate + N1-(5-Phospho-D-ribosyl)glycinamide -> N2-Formyl-N1-(5-phospho-D-ribosyl)glycinamide + proton + 5,6,7,8-Tetrahydrofolate in the cytosol. phosphoribosylglycinamide formyltransferase, irreversible (EC 2.1.2.2), encoded by (HMPREF1095_RS05600 or WP_002565035.1) or (WP_002565035.1 or HMPREF1095_RS05600).
- ATP + N2-Formyl-N1-(5-phospho-D-ribosyl)glycinamide + L-glutamine + Water -> ADP + 2-(Formamido)-N1-(5-phospho-D-ribosyl)acetamidine + L-glutamate + proton + hydrogenphosphate in the cytosol. Phosphoribosylformylglycinamidine Synthase (EC 6.3.5.3), encoded by HMPREF1095_RS12010 and HMPREF1095_RS12010 and unknown gene.
- ATP + 2-(Formamido)-N1-(5-phospho-D-ribosyl)acetamidine -> ADP + 5-amino-1-(5-phospho-D-ribosyl)imidazole + 2 proton + hydrogenphosphate in the cytosol. phosphoribosylaminoimidazole synthase (EC 6.3.3.1), encoded by (HMPREF1095_RS05595 or WP_038281891.1) or (WP_038281891.1 or HMPREF1095_RS05595).
- 5-amino-1-(5-phospho-D-ribosyl)imidazole + ATP + Bicarbonate -> 5-amino-1-(5-phospho-D-ribosyl)imidazole-4-carboxylate + ADP + proton + hydrogenphosphate in the cytosol. Phosphoribosylaminoimidazole carboxylase (EC 4.1.1.21), encoded by unknown gene and HMPREF1095_RS05590.
- 5-amino-1-(5-phospho-D-ribosyl)imidazole-4-carboxylate + L-aspartate + ATP -> (S)-2-[5-Amino-1-(5-phospho-D-ribosyl)imidazole-4-carboxamido]succinate + ADP + proton + hydrogenphosphate in the cytosol. phosphoribosylaminoimidazolesuccinocarboxamide synthase (EC 6.3.2.6), encoded by HMPREF1095_RS11435 or (HMPREF1095_RS05595 or WP_038281891.1).

Subsystem: Purine synthesis